One subsystem of KBase model GCF_000980835.1, a genome-scale metabolic model of Corynebacterium kutscheri: 19 reactions and 19 genes.
The model file names no subsystems; reactions are grouped by the subsystem or pathway that their identifiers have in BiGG, VMH, KEGG or MetaCyc, so a group may be only a fragment of its pathway.

1. Salicin 6-phosphate glucohydrolase, EC 3.2.1.86
   H2O + Salicin-6P → beta-D-Glucose 6-phosphate + Saligenin  (cytosol)
   Genes: UL82_RS10170
   KEGG R05134

2. beta-D-Glucose 6-phosphate ketol-isomerase, EC 5.3.1.9
   beta-D-Glucose 6-phosphate ⇌ D-fructose-6-phosphate  (cytosol)
   Genes: UL82_RS08315
   KEGG R03321

3. alpha-D-Glucose 6-phosphate ketol-isomerase, EC 5.1.3.15, 5.3.1.9
   D-glucose-6-phosphate ⇌ beta-D-Glucose 6-phosphate  (cytosol)
   Genes: UL82_RS08315
   KEGG R02739

4. GTP:oxaloacetate carboxy-lyase (adding GTP;phosphoenolpyruvate-forming), EC 4.1.1.32
   Oxaloacetate + GTP → CO2 + GDP + Phosphoenolpyruvate  (cytosol)
   Genes: UL82_RS09650
   KEGG R00431

5. ATP:pyruvate 2-O-phosphotransferase, EC 2.7.1.40
   ATP + Pyruvate ⇌ ADP + Phosphoenolpyruvate + H+  (cytosol)
   Genes: UL82_RS06575
   KEGG R00200

6. 2-phospho-D-glycerate hydro-lyase (phosphoenolpyruvate-forming), EC 4.2.1.11
   2-Phospho-D-glycerate ⇌ H2O + Phosphoenolpyruvate  (cytosol)
   Genes: UL82_RS07975
   KEGG R00658

7. (S)-Lactate:NAD+ oxidoreductase, EC 1.1.1.27
   NAD + L-Lactate ⇌ NADH + Pyruvate + H+  (cytosol)
   Genes: UL82_RS09865
   KEGG R00703

8. pyruvate:thiamin diphosphate acetaldehydetransferase (decarboxylating), EC 1.2.4.1, 2.2.1.6, 4.1.1.1
   Pyruvate + TPP + H+ → CO2 + 2-Hydroxyethyl-ThPP  (cytosol)
   Genes: (UL82_RS04070 and UL82_RS04065) or UL82_RS03730
   KEGG R00014

9. 2-(alpha-Hydroxyethyl)thiamine diphosphate:lipoamide, EC 1.2.4.1
   Lipoamide + 2-Hydroxyethyl-ThPP ⇌ TPP + S-Acetyldihydrolipoamide  (cytosol)
   Genes: UL82_RS03730
   KEGG R03270

10. Arbutin 6-phosphate glucohydrolase, EC 3.2.1.86
   H2O + Arbutin-6P → Quinol + beta-D-Glucose 6-phosphate  (cytosol)
   Genes: UL82_RS10170
   KEGG R05133

11. 2-Phospho-D-glycerate 2,3-phosphomutase, EC 5.4.2.1, 5.4.2.11, 5.4.2.12
   2-Phospho-D-glycerate ⇌ 3-Phosphoglycerate  (cytosol)
   Genes: UL82_RS01160
   KEGG R01518

12. ATP:3-phospho-D-glycerate 1-phosphotransferase, EC 2.7.2.3
   ATP + 3-Phosphoglycerate ⇌ ADP + 1,3-Bisphospho-D-glycerate  (cytosol)
   Genes: UL82_RS05405
   KEGG R01512

13. D-Glyceraldehyde-3-phosphate:NAD+ oxidoreductase(phosphorylating), EC 1.2.1.12, 1.2.1.59
   NAD + Phosphate + Glyceraldehyde3-phosphate ⇌ NADH + H+ + 1,3-Bisphospho-D-glycerate  (cytosol)
   Genes: UL82_RS05410
   KEGG R01061

14. 3-Phospho-D-glyceroyl phosphate phosphohydrolase, EC 3.6.1.7
   H2O + 1,3-Bisphospho-D-glycerate → Phosphate + H+ + 3-Phosphoglycerate  (cytosol)
   Genes: UL82_RS06515
   KEGG R01515

15. D-Glyceraldehyde-3-phosphate:NADP+ oxidoreductase(phosphorylating), EC 1.2.1.13, 1.2.1.59
   NADPH + H+ + 1,3-Bisphospho-D-glycerate → NADP + Phosphate + Glyceraldehyde3-phosphate  (cytosol)
   Genes: UL82_RS08080
   KEGG R01063

16. D-glyceraldehyde-3-phosphate aldose-ketose-isomerase, EC 5.3.1.1
   Glyceraldehyde3-phosphate ⇌ Glycerone-phosphate  (cytosol)
   Genes: UL82_RS05400
   KEGG R01015

17. Ethanol:NAD+ oxidoreductase, EC 1.1.1.1, 1.1.1.71
   NAD + Ethanol ⇌ NADH + H+ + Acetaldehyde  (cytosol)
   Genes: UL82_RS03955 and UL82_RS09270
   KEGG R00754

18. Acetaldehyde:NAD+ oxidoreductase, EC 1.2.1.3, 1.2.1.5
   H2O + NAD + Acetaldehyde → NADH + Acetate + 2 H+  (cytosol)
   Genes: UL82_RS09275
   KEGG R00710

19. alpha-D-Glucose 1-phosphate 1,6-phosphomutase, EC 5.4.2.2, 5.4.2.5
   Glucose-1-phosphate ⇌ D-glucose-6-phosphate  (cytosol)
   Genes: UL82_RS02910
   KEGG R08639

Genes: UL82_RS03730, UL82_RS06575, UL82_RS10170, UL82_RS05410, UL82_RS09275, UL82_RS09650, UL82_RS08315, UL82_RS09865, UL82_RS05400, UL82_RS05405, UL82_RS01160, UL82_RS06515, UL82_RS03955, UL82_RS09270, UL82_RS04070, UL82_RS04065, UL82_RS07975, UL82_RS08080, UL82_RS02910

Subsystem: Glycolysis / Gluconeogenesis